One subsystem of SRR9274874.asm1 (Gibbons-Lab/2021_microbiome_course_data), a genome-scale metabolic model of an organism or community that the file does not name: 3 reactions and 3 genes.
The model file names no subsystems; reactions are grouped by the subsystem or pathway that their identifiers have in BiGG, VMH, KEGG or MetaCyc, so a group may be only a fragment of its pathway.

1. Myo Inositol 1 phosphate synthase, EC 5.5.1.4
   D-Glucose 6-phosphate → 1D-myo-Inositol 1-phosphate  (cytosol)
   Genes: k141_197_30 or k141_485_50

2. 1D-myo-inositol-3-phosphate lyase (isomerizing), EC 5.5.1.4
   D-Glucose 6-phosphate ⇌ 1D-myo-Inositol 3-phosphate  (cytosol)
   Genes: k141_485_50

3. 1D-myo-Inositol 3-phosphate phosphohydrolase, EC 3.1.3.25
   H2O + 1D-myo-Inositol 3-phosphate → Myo-Inositol + Phosphate  (cytosol)
   Genes: k141_176_15

Subsystem: Inositol phosphate metabolism